Membrane Lipid Metabolism in Escherichia coli (genome 562.45686)
Subsystem of BiGGr 562_45686, a genome-scale metabolic model of Escherichia coli (genome 562.45686). It holds 29 reactions and 10 genes.
The model file names no subsystems; reactions are grouped by the subsystem or pathway that their identifiers have in BiGG, VMH, KEGG or MetaCyc, so a group may be only a fragment of its pathway.

reaction | equation | compartment | EC | gene rule | PMID
CTECOAI8: 3-cis-2-trans-enoyl-CoA isomerase | oleoyl-CoA(4-) <-> trans-2-octadecenoyl-CoA(4-) | cytosol | 5.3.3.8 | BEMMPKNA_04252 | -
ECOAH8: 3-hydroxyacyl-CoA dehydratase (3-hydroxyoctadecanoyl-CoA) | (3S)-3-hydroxyoctadecanoyl-CoA(4-) <-> H2O + trans-2-octadecenoyl-CoA(4-) | cytosol | 4.2.1.134, 4.2.1.17 | BEMMPKNA_01364 or BEMMPKNA_04252 | -
CTECOAI6: 3-cis-2-trans-enoyl-CoA isomerase | (9Z)-myristoleoyl-CoA(4-) <-> trans-tetradec-2-enoyl-CoA(4-) | cytosol | 5.3.3.8 | BEMMPKNA_04252 | -
ECOAH6: 3-hydroxyacyl-CoA dehydratase (3-hydroxytetradecanoyl-CoA) | (S)-3-hydroxytetradecanoyl-CoA(4-) <-> H2O + trans-tetradec-2-enoyl-CoA(4-) | cytosol | 4.2.1.17, 4.2.1.74 | BEMMPKNA_01364 or BEMMPKNA_04252 | -
CTECOAI7: 3-cis-2-trans-enoyl-CoA isomerase | palmitoleoyl-CoA(4-) <-> (E)-hexadec-2-enoyl-CoA(4-) | cytosol | 5.3.3.8 | BEMMPKNA_04252 | -
ECOAH7: 3-hydroxyacyl-CoA dehydratase (3-hydroxyhexadecanoyl-CoA) | (S)-3-hydroxypalmitoyl-CoA(4-) <-> H2O + (E)-hexadec-2-enoyl-CoA(4-) | cytosol | 4.2.1.17, 4.2.1.74 | BEMMPKNA_01364 or BEMMPKNA_04252 | -
ECOAH4: 3-hydroxyacyl-CoA dehydratase (3-hydroxydecanoyl-CoA) | (S)-3-hydroxydecanoyl-CoA(4-) <-> trans-dec-2-enoyl-CoA(4-) + H2O | cytosol | 4.2.1.17, 4.2.1.74 | BEMMPKNA_01364 or BEMMPKNA_04252 | -
ACCOAC: acetyl-CoA carboxylase | acetyl-CoA(4-) + ATP(4-) + hydrogencarbonate -> ADP(3-) + hydron + malonyl-CoA(5-) + phosphate | cytosol | 6.4.1.2 | BEMMPKNA_01388 and BEMMPKNA_00481 and BEMMPKNA_00480 and BEMMPKNA_03518 | -
HACD6i: 3-hydroxyacyl-CoA dehydrogenase (3-oxotetradecanoyl-CoA) | 3-oxotetradecanoyl-CoA(4-) + hydron + NADH(2-) <-> (S)-3-hydroxytetradecanoyl-CoA(4-) + NAD(1-) | cytosol | 1.1.1.211, 1.1.1.35 | BEMMPKNA_04252 or BEMMPKNA_01364 | -
HACD4: 3-hydroxyacyl-CoA dehydrogenase (3-oxodecanoyl-CoA) | 3-oxodecanoyl-CoA(4-) + hydron + NADH(2-) <-> (S)-3-hydroxydecanoyl-CoA(4-) + NAD(1-) | cytosol | 1.1.1.211, 1.1.1.35 | BEMMPKNA_04252 or BEMMPKNA_01364 | -
HACD5: 3-hydroxyacyl-CoA dehydrogenase (3-oxododecanoyl-CoA) | 3-oxolauroyl-CoA(4-) + hydron + NADH(2-) <-> (S)-3-hydroxylauroyl-CoA(4-) + NAD(1-) | cytosol | 1.1.1.211, 1.1.1.35 | BEMMPKNA_04252 or BEMMPKNA_01364 | -
ECOAH5: 3-hydroxyacyl-CoA dehydratase (3-hydroxydodecanoyl-CoA) | (S)-3-hydroxylauroyl-CoA(4-) <-> trans-dodec-2-enoyl-CoA(4-) + H2O | cytosol | 4.2.1.17, 4.2.1.74 | BEMMPKNA_01364 or BEMMPKNA_04252 | -
HACD7: 3-hydroxyacyl-CoA dehydrogenase (3-oxohexadecanoyl-CoA) | 3-oxopalmitoyl-CoA(4-) + hydron + NADH(2-) <-> (S)-3-hydroxypalmitoyl-CoA(4-) + NAD(1-) | cytosol | 1.1.1.211, 1.1.1.35 | BEMMPKNA_01364 or BEMMPKNA_04252 | -
HACD1i: 3-hydroxyacyl-CoA dehydrogenase (acetoacetyl-CoA) | acetoacetyl-CoA(4-) + hydron + NADH(2-) <-> (S)-3-hydroxybutanoyl-CoA(4-) + NAD(1-) | cytosol | 1.1.1.35 | BEMMPKNA_04252 or BEMMPKNA_01364 | -
ECOAH1: 3-hydroxyacyl-CoA dehydratase (3-hydroxybutanoyl-CoA) | (S)-3-hydroxybutanoyl-CoA(4-) <-> crotonoyl-CoA(4-) + H2O | cytosol | 4.2.1.150, 4.2.1.17, 4.2.1.55 | BEMMPKNA_01364 or BEMMPKNA_04252 | -
HACD2i: 3-hydroxyacyl-CoA dehydrogenase (3-oxohexanoyl-CoA) | 3-oxohexanoyl-CoA(4-) + hydron + NADH(2-) <-> (S)-3-hydroxyhexanoyl-CoA(4-) + NAD(1-) | cytosol | 1.1.1.211, 1.1.1.35 | BEMMPKNA_04252 or BEMMPKNA_01364 | -
ECOAH2: 3-hydroxyacyl-CoA dehydratase (3-hydroxyhexanoyl-CoA) | (S)-3-hydroxyhexanoyl-CoA(4-) <-> H2O + trans-hex-2-enoyl-CoA(4-) | cytosol | 4.2.1.17, 4.2.1.74 | BEMMPKNA_01364 or BEMMPKNA_04252 | -
HACD3: 3-hydroxyacyl-CoA dehydrogenase (3-oxooctanoyl-CoA) | 3-oxooctanoyl-CoA(4-) + hydron + NADH(2-) <-> (S)-3-hydroxyoctanoyl-CoA(4-) + NAD(1-) | cytosol | 1.1.1.211, 1.1.1.35 | BEMMPKNA_04252 or BEMMPKNA_01364 | -
ECOAH3: 3-hydroxyacyl-CoA dehydratase (3-hydroxyoctanoyl-CoA) | (S)-3-hydroxyoctanoyl-CoA(4-) <-> H2O + trans-oct-2-enoyl-CoA(4-) | cytosol | 4.2.1.17, 4.2.1.74 | BEMMPKNA_01364 or BEMMPKNA_04252 | -
HACD8: 3-hydroxyacyl-CoA dehydrogenase (3-oxooctadecanoyl-CoA), peroxisomal | 3-oxooctadecanoyl-CoA(4-) + hydron + NADH(2-) <-> (3S)-3-hydroxyoctadecanoyl-CoA(4-) + NAD(1-) | cytosol | 1.1.1.35 | BEMMPKNA_04252 or BEMMPKNA_01364 | -
ACACT12: acetyl-CoA C-acyltransferase (tetradecanoyl-CoA) (r) | acetyl-CoA(4-) + myristoyl-CoA(4-) <-> 3-oxopalmitoyl-CoA(4-) + coenzyme A(4-) | cytosol | - | BEMMPKNA_01363 or BEMMPKNA_04253 | -
ACACT2r: acetyl-CoA C-acyltransferase (butanoyl-CoA) (r) | acetyl-CoA(4-) + butyryl-CoA(4-) <-> 3-oxohexanoyl-CoA(4-) + coenzyme A(4-) | cytosol | 2.3.1.16, 2.3.1.9 | BEMMPKNA_01363 or BEMMPKNA_04253 | -
ACACT3r: acetyl-CoA C-acyltransferase (hexanoyl-CoA) (r) | acetyl-CoA(4-) + hexanoyl-CoA(4-) <-> 3-oxooctanoyl-CoA(4-) + coenzyme A(4-) | cytosol | 2.3.1.9 | BEMMPKNA_01363 or BEMMPKNA_04253 | -
ACACT4r: acetyl-CoA C-acyltransferase (octanoyl-CoA) (r) | acetyl-CoA(4-) + octanoyl-CoA(4-) <-> 3-oxodecanoyl-CoA(4-) + coenzyme A(4-) | cytosol | 2.3.1.16, 2.3.1.9 | BEMMPKNA_01363 or BEMMPKNA_04253 | -
ACACT5r: acetyl-CoA C-acyltransferase (decanoyl-CoA) (r) | acetyl-CoA(4-) + decanoyl-CoA(4-) <-> 3-oxolauroyl-CoA(4-) + coenzyme A(4-) | cytosol | 2.3.1.9 | BEMMPKNA_04253 or BEMMPKNA_01363 | -
ACACT9: acetyl-CoA C-acyltransferase (dodecanoyl-CoA) (r) | acetyl-CoA(4-) + lauroyl-CoA(4-) <-> 3-oxotetradecanoyl-CoA(4-) + coenzyme A(4-) | cytosol | - | BEMMPKNA_01363 or BEMMPKNA_04253 | -
ACACT1r: acetyl-CoA C-acetyltransferase | 2 acetyl-CoA(4-) <-> acetoacetyl-CoA(4-) + coenzyme A(4-) | cytosol | 2.3.1.9 | BEMMPKNA_01481 or BEMMPKNA_01363 or BEMMPKNA_04253 | -
ACACT8r: acetyl-CoA acyltransferase (hexadecanoyl-CoA), (r) | 3-oxooctadecanoyl-CoA(4-) + coenzyme A(4-) <-> acetyl-CoA(4-) + palmitoyl-CoA(4-) | cytosol | - | BEMMPKNA_01363 or BEMMPKNA_04253 | -
ACOXT: acetyl-CoA:oxalate CoA-transferase | acetyl-CoA(4-) + oxalate(2-) <-> acetate + oxalyl-CoA(5-) | cytosol | - | BEMMPKNA_01348 | -

Genes: BEMMPKNA_01364, BEMMPKNA_04252, BEMMPKNA_01388, BEMMPKNA_00481, BEMMPKNA_00480, BEMMPKNA_03518, BEMMPKNA_01363, BEMMPKNA_04253, BEMMPKNA_01481, BEMMPKNA_01348